Thiamine metabolism in Blautia sp. CAG:237 (metagenomic species pangenome msp_0189)
Subsystem of Gut microbiome atlas model msp_0189, a genome-scale metabolic model of Blautia sp. CAG:237 (metagenomic species pangenome msp_0189). It holds 10 reactions.
The model file names no subsystems; reactions are grouped by the subsystem or pathway that their identifiers have in BiGG, VMH, KEGG or MetaCyc, so a group may be only a fragment of its pathway.

1. ATP:4-amino-5-hydroxymethyl-2-methylpyrimidine 5-phosphotransferase, EC 2.7.1.49
   ATP + Toxopyrimidine -> ADP + 4-Amino-5-phosphomethyl-2-methylpyrimidine  (cytosol)

2. ATP:4-amino-2-methyl-5-phosphomethylpyrimidine phosphotransferase, EC 2.7.4.7
   ATP + 4-Amino-5-phosphomethyl-2-methylpyrimidine <-> ADP + 4-Amino-2-methyl-5-diphosphomethylpyrimidine  (cytosol)

3. 2-Methyl-4-amino-5-hydroxymethylpyrimidine-diphosphate:4-methyl-5-, EC 2.5.1.3
   H+ + 4-Methyl-5--2-phosphoethyl-thiazole + 4-Amino-2-methyl-5-diphosphomethylpyrimidine <-> PPi + Thiamine phosphate  (cytosol)

4. thiamin phosphatase, extracellular, EC 3.1.3.-, 3.1.3.2
   H2O + Thiamine phosphate -> Phosphate + H+ + Thiamin  (cytosol)

5. ATP:thiamin pyrophosphotransferase, EC 2.7.6.2
   ATP + Thiamin -> AMP + TPP  (cytosol)

6. Thiamin diphosphate phosphohydrolase, EC 3.6.1.15
   H2O + TPP -> Phosphate + H+ + Thiamine phosphate  (cytosol)

7. ATP:thiamin pyrophosphotransferase, EC 2.7.4.15, 2.7.6.2
   ATP + TPP <-> ADP + Thiamin triphosphate  (cytosol)

8. ATP:4-methyl-5-(2-hydroxyethyl)-thiazole 2-phosphotransferase, EC 2.7.1.50
   ATP + 4-Methyl-5--2-hydroxyethyl-thiazole -> ADP + 4-Methyl-5--2-phosphoethyl-thiazole  (cytosol)

9. 1-Deoxy-D-xylulose-5-phosphate pyruvate-lyase (carboxylating), EC 2.2.1.7
   Pyruvate + H+ + Glyceraldehyde3-phosphate -> CO2 + 1-deoxy-D-xylulose5-phosphate  (cytosol)

10. L-cysteine:[ThiI] sulfurtransferase, EC 2.8.1.7
   L-Cysteine + C15811 <-> L-Alanine + C15812  (cytosol)